Arnold2014_WT_cold_Loopless_tpt2 (HAHerrmann/FluxSamplingCol0Fum2): starch synthesis
Organism: Arabidopsis thaliana
6 reactions and 15 genes.

1. G6P isomerase, EC 5.3.1.9
   Fructose 6-phosphate <-> Glucose 6-phosphate  (chloroplast)
   Genes: 2*(PGI1 [AT4G24620])

2. Phosphoglucomutase, EC 5.4.2.2
   Glucose 6-phosphate <-> Glucose 1-phosphate  (chloroplast)
   Genes: PGM3 [AT1G23190] or PGM2 [AT1G70730] or PGM [AT5G51820]

3. G1P adenylyltransferase, EC 2.7.7.27
   ATP + Glucose 1-phosphate -> ADP-Glucose + Diphosphate, Pyrophosphate  (chloroplast)
   Genes: 2*(APL1 [AT5G19220] or APL2 [AT1G27680] or APL3 [AT4G39210] or APL4 [AT2G21590]) and 2*(ADG1 [AT5G48300] or APS2 [AT1G05610])

4. starch synthase, EC 2.4.1.21
   ADP-Glucose + H2O, water -> ADP + H+, proton + Starch, X+1 glucose units  (chloroplast)
   Genes: SS1 [AT5G24300] or SS2 [AT3G01180] or SS3 [AT1G11720] or SS4 [AT4G18240]

5. starch synthase, EC 2.4.1.21
   Starch, X+1 glucose units + ADP-Glucose -> ADP + H+, proton + Starch, X+2 glucose units  (chloroplast)
   Genes: SS1 [AT5G24300] or SS2 [AT3G01180] or SS3 [AT1G11720] or SS4 [AT4G18240] Closed in the default model.

6. starch synthase, EC 2.4.1.21
   Starch, X+2 glucose units + ADP-Glucose -> ADP + H+, proton + Starch, X+3 glucose units  (chloroplast)
   Genes: SS1 [AT5G24300] or SS2 [AT3G01180] or SS3 [AT1G11720] or SS4 [AT4G18240] Closed in the default model.